Cardiolipin Biosynthesis CL(22:5(4Z,7Z,10Z,13Z,16Z)/20:2(11Z,14Z)/22:5(7Z,10Z,13Z,16Z,19Z)/18:0) (SMP0247524)

Organism: Homo sapiens
Category: Metabolite Pathway / Metabolic

Summary:
Cardiolipin (CL) is an important component of the inner mitochondrial membrane where it constitutes about 20% of the total lipid composition. It is essential for the optimal function of numerous enzymes that are involved in mitochondrial energy metabolism (Wikipedia). Cardiolipin biosynthesis occurs mainly in the mitochondria, but there also exists an alternative synthesis route for CDP-diacylglycerol that takes place in the endoplasmic reticulum. This second route may supplement this pathway. All membrane-localized enzymes are coloured dark green in the image. First, dihydroxyacetone phosphate (or glycerone phosphate) from glycolysis is used by the cytosolic enzyme glycerol-3-phosphate dehydrogenase [NAD(+)] to synthesize sn-glycerol 3-phosphate. Second, the mitochondrial outer membrane enzyme glycerol-3-phosphate acyltransferase esterifies an acyl-group to the sn-1 position of sn-glycerol 3-phosphate to form 1-acyl-sn-glycerol 3-phosphate (lysophosphatidic acid or LPA). Third, the enzyme 1-acyl-sn-glycerol-3-phosphate acyltransferase converts LPA into phosphatidic acid (PA or 1,2-diacyl-sn-glycerol 3-phosphate) by esterifying an acyl-group to the sn-2 position of the glycerol backbone. PA is then transferred to the inner mitochondrial membrane to continue cardiolipin synthesis. Fourth, magnesium-dependent phosphatidate cytidylyltransferase catalyzes the conversion of PA into CDP-diacylglycerol. Fifth, CDP-diacylglycerol--glycerol-3-phosphate 3-phosphatidyltransferase synthesizes phosphatidylglycerophosphate (PGP). Sixth, phosphatidylglycerophosphatase and protein-tyrosine phosphatase dephosphorylates PGP to form phosphatidylglycerol (PG). Last, cardiolipin synthase catalyzes the synthesis of cardiolipin by transferring a phosphatidyl group from a second CDP-diacylglycerol to PG. It requires a divalent metal cation cofactor.

Reactions among these elements:
1. Dihydroxyacetone phosphate + NADH => Glycerol 3-phosphate + NAD; enzyme: Glycerol-3-phosphate dehydrogenase [NAD(+)], cytoplasmic (GPD1)
2. Osbondoyl-CoA + Glycerol 3-phosphate => Coenzyme A + LysoPA(22:5(4Z,7Z,10Z,13Z,16Z)/0:0); enzyme: Glycerol-3-phosphate acyltransferase (GPAM)

Proteins:
Glycerol-3-phosphate dehydrogenase [NAD(+)], cytoplasmic (GPD1, P21695); 1-Acyl-sn-glycerol-3-phosphate acyltransferase epsilon (AGPAT5, Q9NUQ2); Phosphatidate cytidylyltransferase 2 (CDS2, O95674); CDP-diacylglycerol--glycerol-3-phosphate 3-phosphatidyltransferase, mitochondrial (PGS1, Q32NB8); Phosphatidylglycerophosphatase and protein-tyrosine phosphatase 1 (PTPMT1, Q8WUK0); Cardiolipin synthase (CRLS1, Q9UJA2); Glycerol-3-phosphate acyltransferase

Genes in the diagram:
GPAM

Metabolites:
CDP-DG(22:5(7Z,10Z,13Z,16Z,19Z)/18:0); Coenzyme A; Cytidine monophosphate; Cytidine triphosphate; Dihydroxyacetone phosphate; Eicosadienoyl-CoA; Glycerol 3-phosphate; Hydrogen Ion; LysoPA(22:5(4Z,7Z,10Z,13Z,16Z)/0:0); NAD; NADH; Osbondoyl-CoA; PA(22:5(4Z,7Z,10Z,13Z,16Z)/20:2(11Z,14Z)); PG(16:0/16:0); Phosphate; Pyrophosphate; Water

References:
PMID 16678169, PMID 21173190, PMID 22409430, PMID 18238778, PMID 16460752, PMID 24549054, PMID 7772607, PMID 14702039, PMID 17974005